Generated by homology with MetaCyc database (JunGeng/Microbiota-D3): superpathway of 5-aminoimidazole ribonucleotide biosynthesis
Organism: Anaerostipes caccae L1-92
3 reactions and 5 genes.

1. phosphoribosylaminemdashglycine ligase;phosphoribosylglycinamidine synthetase;phosphoribosylglycinamide ligase, EC 6.3.4.13
   5-phospho-beta-D-ribosylamine + ATP + glycine => N1-(5-phospho-beta-D-ribosyl)glycinamide + ADP + H+ + phosphate  (system)
   Genes: WP_006568097.1 or WP_006568098.1

2. phosphoribosylformylglycinamidine cyclo-ligase;phosphoribosylformylglycinamide cyclo-ligase;phosphoribosylaminoimidazole synthetase, EC 6.3.3.1
   2-(formamido)-N1-(5-phospho-beta-D-ribosyl)acetamidine + ATP => 5-amino-1-(5-phospho-beta-D-ribosyl)imidazole + ADP + H+ + phosphate  (system)
   Genes: WP_006568098.1 or WP_006568099.1

3. amidophosphoribosyltransferase;phosphoribosylpyrophosphate amidotransferase, EC 2.4.2.14
   5-phospho-beta-D-ribosylamine + L-glutamate + diphosphate <=> L-glutamine + 5-phospho-alpha-D-ribose 1-diphosphate + H2O  (system)
   Genes: WP_006566549.1 or LCQ53_RS08245

Genes: WP_006568097.1, WP_006568098.1, WP_006568099.1, WP_006566549.1, LCQ53_RS08245